1261060.4 (emmamglass/Gardnerella_Pangenome): Pantothenate and CoA biosynthesis
Organism: Gardnerella vaginalis JCP7672
8 reactions and 7 genes.
The model file names no subsystems; reactions are grouped by the subsystem or pathway that their identifiers have in BiGG, VMH, KEGG or MetaCyc, so a group may be only a fragment of its pathway.
Identifiers like gvg:HMPREF0421_21225 are KEGG genes, often of other species, which seem to stand in for this genome's matching genes.

- apo-ACP + CoA <-> Adenosine 3-5-bisphosphate + ACP in the cytosol. CoA:apo-[acyl-carrier-protein] pantetheinephosphotransferase (EC 2.7.8.-, 2.7.8.7), encoded by gvg:HMPREF0421_21225.
- Pantoate + NADP <-> 2-Dehydropantoate + NADPH + H+ in the cytosol. (R)-Pantoate:NADP+ 2-oxidoreductase (EC 1.1.1.169), encoded by gvh:HMPREF9231_0081.
- Pantetheine + ATP <-> Phosphopantetheine + ADP + H+ in the cytosol. ATP:pantothenate 4'-phosphotransferase (EC 2.7.1.33, 2.7.1.34), encoded by gvh:HMPREF9231_0649.
- Phosphopantetheine + ATP -> PPi + Dephospho-CoA in the cytosol. Pantetheine-Phosphate Adenylyltransferase (EC 2.7.7.3), encoded by gvh:HMPREF9231_0402.
- Dephospho-CoA + ATP -> ADP + CoA + H+ in the cytosol. Dephospho-Coa Kinase (EC 2.7.1.24), encoded by gva:HMPREF0424_0605 or gvg:HMPREF0421_20978.
- PAN + ATP <-> 4-phosphopantothenate + ADP + H+ in the cytosol. ATP:pantothenate 4'-phosphotransferase (EC 2.7.1.33), encoded by gvh:HMPREF9231_0649.
- N-Pantothenoylcysteine + ATP <-> (R)-4'-Phosphopantothenoyl-L-cysteine + ADP + H+ in the cytosol. ATP:pantothenate 4'-phosphotransferase (EC 2.7.1.33), encoded by gvh:HMPREF9231_0649.
- 2 Pyruvate + H+ -> ALCTT + CO2 in the cytosol. Acetolactate Synthase (EC 2.2.1.6), encoded by gvg:HMPREF0421_20896.

Genes: gvg:HMPREF0421_21225, gva:HMPREF0424_0605, gvg:HMPREF0421_20978, gvh:HMPREF9231_0081, gvh:HMPREF9231_0402, gvh:HMPREF9231_0649, gvg:HMPREF0421_20896